Path2Models BMID000000140812: Porphyrin and chlorophyll metabolism
Organism: Tsukamurella paurometabola (strain ATCC 8368 / DSM 20162 / JCM 10117 / NBRC 16120 / NCTC 13040)
54 reactions and 61 genes.
The model assigns no subsystems; reactions are grouped by the KEGG pathway of their KEGG reaction, so a group may be only a fragment of its pathway. Arrows are two-way because the pipeline did not curate directions.

1. protoheme IX farnesyltransferase, EC 2.5.1.-
   H2O + heme b + Farnesyl diphosphate ⇌ diphosphate(3-) + ferroheme o  (intracellular)
   Genes: Tpau_2521 or MetaCyc_GI2W_2547_MONOMER

2. R07412
   ferroheme o ⇌ heme a  (intracellular)
   Genes: Tpau_2514

3. L-glutamate:tRNA(Glu) ligase (AMP-forming), EC 6.1.1.17, 6.1.1.24
   ATP + L-glutamate + tRNA(Glu) ⇌ diphosphate(3-) + AMP + L-glutamyl-tRNA(Glu)  (intracellular)
   Genes: Tpau_2851 or Tpau_4042 or MetaCyc_GI2W_2884_MONOMER or MetaCyc_GI2W_4085_MONOMER

4. L-glutamate-semialdehyde: NADP+ oxidoreductase(L-glutamyl-tRNA(Glu)-forming), EC 1.2.1.70
   H(+) + NADPH + L-glutamyl-tRNA(Glu) ⇌ (S)-4-amino-5-oxopentanoic acid zwitterion + NADP(+) + tRNA(Glu)  (intracellular)
   Genes: Tpau_0667 or MetaCyc_GI2W_671_MONOMER

5. (S)-4-Amino-5-oxopentanoate 4,5-aminomutase, EC 5.4.3.8
   5-aminolevulinate ⇌ (S)-4-amino-5-oxopentanoic acid zwitterion  (intracellular)
   Genes: Tpau_0687 or Tpau_3948 or MetaCyc_GI2W_691_MONOMER

6. R05812, EC 1.3.1.54
   H(+) + cobalt-precorrin-6A + NADPH ⇌ NADP(+) + cobalt-dihydro-precorrin 6  (intracellular)
   Genes: Tpau_2180

7. precorrin-6Y:NADP+ oxidoreductase, EC 1.3.1.54
   H(+) + H(+) + precorrin-6A + NADPH ⇌ NADP(+) + precorrin-6B  (intracellular)
   Genes: Tpau_2180

8. magnesium-protoporphyrin-IX 13-monomethyl ester,NADPH:oxygen oxidoreductase (hydroxylating), EC 1.14.13.81
   H2O + NADP(+) + 131-hydroxy-magnesium-protoporphyrin IX 13-monomethyl ester ⇌ H(+) + dioxygen + NADPH + magnesium-protoporphyrin IX 13-monomethyl ester  (intracellular)

9. S-adenosyl-L-methionine:magnesium-protoporphyrin-IX O-methyltransferase, EC 2.1.1.11
   S-adenosyl-L-homocysteine + magnesium-protoporphyrin IX 13-monomethyl ester ⇌ S-adenosyl-L-methionine + Mg-protoporphyrin  (intracellular)

10. coproporphyrinogen-III:S-adenosyl-L-methionine oxidoreductase(decarboxylating), EC 1.3.99.22
   2 CO(2) + 2 5'-deoxyadenosine + protoporphyrinogen(2-) + 2 L-methionine zwitterion ⇌ 2 S-adenosyl-L-methionine + coproporphyrinogen III(4-)  (intracellular)
   Genes: Tpau_2770 or MetaCyc_GI2W_2800_MONOMER

11. S-adenosyl-L-methionine:uroporphyrin-III C-methyltransferase, EC 2.1.1.107
   H(+) + 2 S-adenosyl-L-homocysteine + dihydrosirohydrochlorin ⇌ 2 S-adenosyl-L-methionine + uroporphyrinogen III(8-)  (intracellular)
   Genes: Tpau_0669 or Tpau_1703

12. S-adenosyl-L-methionine:cobalt-factor-II C20-methyltransferase, EC 2.1.1.151
   H(+) + S-adenosyl-L-homocysteine + cobalt-factor III ⇌ S-adenosyl-L-methionine + cobalt-sirohydrochlorin  (intracellular)
   Genes: Tpau_2190

13. R05809, EC 2.1.1.131
   S-adenosyl-L-homocysteine + cobalt-precorrin 4 ⇌ S-adenosyl-L-methionine + cobalt-precorrin 3  (intracellular)
   Genes: Tpau_2190

14. cobalt-precorrin-4 methyltransferase, EC 2.1.1.133
   H(+) + S-adenosyl-L-homocysteine + cobalt-precorrin 5 ⇌ S-adenosyl-L-methionine + cobalt-precorrin 4  (intracellular)
   Genes: Tpau_2179

15. S-adenosyl-L-methionine:precorrin-4 C20-methyltransferase, EC 2.1.1.130
   H(+) + precorrin-3A(7-) + S-adenosyl-L-homocysteine ⇌ S-adenosyl-L-methionine + dihydrosirohydrochlorin  (intracellular)
   Genes: Tpau_2190

16. S-adenosyl-L-methionine:precorrin-3B C17-methyltransferase, EC 2.1.1.131
   2 H(+) + precorrin-4(8-) + S-adenosyl-L-homocysteine ⇌ precorrin-3B(7-) + S-adenosyl-L-methionine  (intracellular)
   Genes: Tpau_2190

17. S-adenosyl-L-methionine:precorrin-4 C11 methyltransferase, EC 2.1.1.133
   H(+) + precorrin-5(8-) + S-adenosyl-L-homocysteine ⇌ precorrin-4(8-) + S-adenosyl-L-methionine  (intracellular)
   Genes: Tpau_2179 or MetaCyc_GI2W_2200_MONOMER

18. R05219, EC 2.1.1.152
   2 H(+) + precorrin-6A + S-adenosyl-L-homocysteine + acetate ⇌ precorrin-5(8-) + S-adenosyl-L-methionine + H2O  (intracellular)
   Genes: Tpau_3353

19. S-Adenosyl-L-methionine:1-precorrin-6Y C5,15-methyltransferase (C-12-decarboxylating), EC 2.1.1.132
   2 H(+) + CO(2) + precorrin-8X(7-) + 2 S-adenosyl-L-homocysteine ⇌ 2 S-adenosyl-L-methionine + precorrin-6B  (intracellular)
   Genes: Tpau_2178 or MetaCyc_GI2W_2199_MONOMER

20. precorrin-3A,NADH:oxygen oxidoreductase (20-hydroxylating), EC 1.14.13.83
   H(+) + NADH(2-) + precorrin-3A(7-) + dioxygen ⇌ precorrin-3B(7-) + H2O + NAD(+)  (intracellular)
   Genes: Tpau_2192

21. S-Adenosyl-L-methionine:uroporphyrin-III C-methyltransferase, EC 1.3.1.76, 2.1.1.107
   H(+) + NADH(2-) + sirohydrochlorin ⇌ NAD(+) + dihydrosirohydrochlorin  (intracellular)
   Genes: Tpau_1703

22. Uroporphyrinogen-III carboxy-lyase, EC 4.1.1.37
   4 H(+) + uroporphyrinogen III(8-) ⇌ 4 CO(2) + coproporphyrinogen III(4-)  (intracellular)
   Genes: Tpau_1892 or MetaCyc_GI2W_1907_MONOMER

23. Uroporphyrinogen I carboxy-lyase, EC 4.1.1.37
   4 H(+) + uroporphyrinogen I ⇌ 4 CO(2) + coproporphyrinogen I  (intracellular)
   Genes: Tpau_1892 or MetaCyc_GI2W_1907_MONOMER

24. Coproporphyrinogen:oxygen oxidoreductase(decarboxylating), EC 1.3.3.3
   2 H(+) + dioxygen + coproporphyrinogen III(4-) ⇌ 2 CO(2) + 2 H2O + protoporphyrinogen(2-)  (intracellular)
   Genes: Tpau_2770

25. protoporphyrinogen-IX:oxygen oxidoreductase, EC 1.3.3.4
   3 hydrogen peroxide + Protoporphyrin ⇌ protoporphyrinogen(2-) + 3 dioxygen  (intracellular)
   Genes: Tpau_1893 or MetaCyc_GI2W_1908_MONOMER

26. Fe(II):oxygen oxidoreductase, EC 1.16.3.1
   4 H(+) + 4 Fe(2+) + dioxygen ⇌ 4 Fe(3+) + 2 H2O  (intracellular)
   Genes: Tpau_3978

27. magnesium-protoporphyrin-IX 13-monomethyl ester,NADPH:oxygen oxidoreductase (hydroxylating), EC 1.14.13.81
   2 H2O + NADP(+) + 131-oxo-magnesium-protoporphyrin IX 13-monomethyl ester ⇌ H(+) + dioxygen + NADPH + 131-hydroxy-magnesium-protoporphyrin IX 13-monomethyl ester  (intracellular)

28. magnesium-protoporphyrin-IX 13-monomethyl ester,NADPH:oxygen oxidoreductase (hydroxylating), EC 1.14.13.81
   2 H2O + NADP(+) + divinyl protochlorophyllide a ⇌ H(+) + dioxygen + NADPH + 131-oxo-magnesium-protoporphyrin IX 13-monomethyl ester  (intracellular)

29. protoporphyrinogen IX:menaquinone oxidoreductase, EC 1.3.5.3
   Protoporphyrin + 3 Menaquinol ⇌ protoporphyrinogen(2-) + 3 Menaquinone  (intracellular)
   Genes: Tpau_1893

30. Hydroxymethylbilane hydro-lyase(cyclizing), EC 4.2.1.75
   H2O + uroporphyrinogen III(8-) ⇌ preuroporphyrinogen(8-)  (intracellular)
   Genes: Tpau_0669 or Tpau_1377

31. porphobilinogen:(4-[2-carboxyethyl]-3-[carboxymethyl]pyrrol-2-yl)methyltransferase (hydrolysing), EC 2.5.1.61, 4.2.1.24, 4.3.1.8
   H2O + 4 porphobilinogen(1-) ⇌ 4 NH4(+) + preuroporphyrinogen(8-)  (intracellular)
   Genes: Tpau_0668

32. Magnesium-protoporphyrin IX chelatase, EC 6.6.1.1
   H2O + ATP + Mg(2+) + Protoporphyrin ⇌ 3 H(+) + ADP + phosphate + Mg-protoporphyrin  (intracellular)
   Genes: Tpau_1700 or Tpau_3299 or MetaCyc_GI2W_1660_MONOMER or MetaCyc_GI2W_3336_MONOMER

33. Chlorophyllide-a:NADP+ 7,8-oxidoreductase, EC 1.3.1.33
   H(+) + NADPH + monovinyl protochlorophyllide a ⇌ NADP(+) + chlorophyllide a  (intracellular)

34. ATP-dependent ferredoxin:protochlorophyllide-a 7,8-oxidoreductase, EC 1.3.7.7
   reduced ferredoxin + 2 ATP + chlorophyllide a ⇌ oxidized ferredoxin + 2 ADP + 2 phosphate + monovinyl protochlorophyllide a  (intracellular)

35. chlorophyllide-a:NADP+ oxidoreductase, EC 1.3.1.33, 1.3.1.75
   H(+) + NADPH + divinyl protochlorophyllide a ⇌ NADP(+) + monovinyl protochlorophyllide a  (intracellular)

36. R05222, EC 2.7.7.62
   H(+) + GTP + adenosylcobinamide phosphate(1-) ⇌ diphosphate(3-) + adenosylcobinamide-GDP  (intracellular)
   Genes: MetaCyc_GI2W_1545_MONOMER

37. R05223, EC 2.7.8.26
   H(+) + GMP(3-) + adenosylcobalamin ⇌ adenosylcobinamide-GDP + alpha-ribazole  (intracellular)
   Genes: Tpau_1526 or MetaCyc_GI2W_1544_MONOMER

38. R04594, EC 3.1.3.73
   alpha-ribazole + phosphate ⇌ alpha-ribazole 5'-phosphate(2-) + H2O  (intracellular)

39. Nicotinate-nucleotide:dimethylbenzimidazole phospho-D-ribosyltransferase, EC 2.4.2.21
   H(+) + alpha-ribazole 5'-phosphate(2-) + nicotinate ⇌ 5,6-dimethylbenzimidazole + nicotinate beta-D-ribonucleotide  (intracellular)
   Genes: Tpau_1527 or MetaCyc_GI2W_1545_MONOMER

40. protoheme ferro-lyase (protoporphyrin-forming), EC 4.99.1.1
   2 H(+) + heme b ⇌ Fe(2+) + Protoporphyrin  (intracellular)
   Genes: Tpau_2083 or MetaCyc_GI2W_2103_MONOMER

41. S-Adenosyl-L-methionine:uroporphyrin-III C-methyltransferase, EC 4.99.1.4
   H(+) + 2 H(+) + siroheme ⇌ Fe(2+) + sirohydrochlorin  (intracellular)
   Genes: Tpau_1703

42. 5-aminolevulinate hydro-lyase (adding 5-aminolevulinate and cyclizing; porphobilinogen-forming), EC 4.2.1.24
   H(+) + 2 H2O + porphobilinogen(1-) ⇌ 2 5-aminolevulinate  (intracellular)
   Genes: Tpau_0670 or MetaCyc_GI2W_674_MONOMER

43. Precorrin 8X 11,12-methylmutase, EC 5.4.1.2
   H(+) + precorrin-8X(7-) ⇌ hydrogenobyrinate  (intracellular)
   Genes: Tpau_2191 or MetaCyc_GI2W_2212_MONOMER

44. R05224, EC 6.3.5.9
   2 H2O + 2 ATP + 2 L-glutamine zwitterion + hydrogenobyrinate ⇌ 2 H(+) + 2 ADP + 2 L-glutamate + 2 phosphate + hydrogenobyrinate a,c-diamide  (intracellular)
   Genes: Tpau_1702 or MetaCyc_GI2W_4308_MONOMER or MetaCyc_GI2W_4342_MONOMER or MetaCyc_GI2W_1122_MONOMER or MetaCyc_GI2W_1719_MONOMER or MetaCyc_GI2W_2396_MONOMER or MetaCyc_GI2W_4284_MONOMER

45. cobyrinate:L-glutamine amido-ligase (ADP-forming), EC 6.3.5.11
   2 H(+) + 2 ADP + 2 L-glutamate + 2 phosphate + cob(II)yrinic acid a,c diamide(4-) ⇌ cob(II)yrinate(6-) + 2 H2O + 2 ATP + 2 L-glutamine zwitterion  (intracellular)
   Genes: Tpau_1702

46. R05814, EC 5.4.1.2
   cob(II)yrinate(6-) ⇌ cobalt-precorrin-8X  (intracellular)
   Genes: Tpau_2191

47. R05225, EC 6.3.5.10
   4 H(+) + 4 ADP + adenosylcobyrate + 4 L-glutamate + 4 phosphate ⇌ adenosylcob(III)yrinate a,c-diamide + 4 H2O + 4 ATP + 4 L-glutamine zwitterion  (intracellular)
   Genes: Tpau_1693 or MetaCyc_GI2W_1710_MONOMER

48. ATP:cob(I)yrinic acid-a,c-diamide Cobeta-adenosyltransferase, EC 2.5.1.17
   H(+) + ATP + Cob(I)yrinate a,c diamide ⇌ adenosylcob(III)yrinate a,c-diamide + triphosphate(4-)  (intracellular)
   Genes: Tpau_1701

49. ATP:cobinamide Cobeta-adenosyltransferase, EC 2.5.1.17
   H(+) + cob(I)inamide + ATP ⇌ triphosphate(4-) + adenosylcobinamide  (intracellular)
   Genes: Tpau_1701 or MetaCyc_GI2W_1267_MONOMER or MetaCyc_GI2W_1718_MONOMER

50. adenosylcobyric acid:(R)-1-aminopropan-2-ol ligase (ADP-forming), EC 6.3.1.10
   H(+) + adenosylcobinamide + ADP + phosphate ⇌ (2R)-2-hydroxypropylammonium + ATP + adenosylcobyrate  (intracellular)
   Genes: Tpau_2715

51. adenosylcobyric acid:(R)-1-aminopropan-2-yl phosphate ligase, EC 6.3.1.10
   H(+) + ADP + adenosylcobinamide phosphate(1-) + phosphate ⇌ (R)-1-ammoniopropan-2-yl phosphate(1-) + ATP + adenosylcobyrate  (intracellular)
   Genes: Tpau_2715 or MetaCyc_GI2W_2742_MONOMER

52. adenosylcobinamide amidohydrolase, EC 3.5.1.90
   H2O + adenosylcobinamide ⇌ (2R)-2-hydroxypropylammonium + adenosylcobyrate  (intracellular)
   Genes: Tpau_2715

53. ATP:cob(I)alamin Co-beta-adenosyltransferase, EC 2.5.1.17
   H(+) + ATP + cob(I)alamin ⇌ triphosphate(4-) + adenosylcobalamin  (intracellular)
   Genes: MetaCyc_GI2W_1267_MONOMER or MetaCyc_GI2W_1718_MONOMER

54. hydrogenobyrinic-acid-a,c-diamide:cobalt cobalt-ligase (ADP-forming), EC 6.6.1.2
   H2O + ATP + Co(2+) + hydrogenobyrinate a,c-diamide ⇌ 3 H(+) + ADP + phosphate + cob(II)yrinic acid a,c diamide(4-)  (intracellular)
   Genes: Tpau_2196 or MetaCyc_GI2W_2217_MONOMER